Pathway: Quorum sensing - Mycobacterium sp. EPa45
KEGG pathway mye02024
Organism: Mycobacterium sp. EPa45 (Prokaryotes > Bacteria > Actinomycetota > Mycobacterium)
Genes are placed on KEGG's reference pathway by orthology. The organism may not use every step.
Class: Cellular Processes > Cellular community - prokaryotes

Quorum sensing (QS) is a regulatory system that allows bacteria to share information about cell density and adjust gene expression accordingly. All QS bacteria produce and release chemical signal molecules called autoinducers (AIs) that increase in concentration as a function of cell density. The most commonly studied AIs belong to one of the following three categories: acylated homoserine lactones, also referred to as AI-1, used by Gram-negative bacteria; peptide signals, used by Gram-positive bacteria; and AI-2, used by both Gram-negative and Gram-positive bacteria. QS can be divided into at least 4 steps: production of AIs by the bacterial cell; release of AIs, either actively or passively, into the surrounding environment; recognition of AIs by specific receptors; and leading to changes in gene regulation once they exceed a threshold concentration. The processes controlled by QS include virulence, competence, conjugation, antibiotic production, motility, sporulation, and biofilm formation.

Genes:
  AB431_14025: anthranilate synthase component I [K01657; EC 4.1.3.27]
  AB431_18700: phospho-2-dehydro-3-deoxyheptonate aldolase [K01626; EC 2.5.1.54]
  AB431_23505: Fis family transcriptional regulator [K07667]
  AB431_06835: glutamate decarboxylase [K01580; EC 4.1.1.15]
  AB431_10900: amino acid permease [K20265]
  AB431_00905: ABC transporter substrate-binding protein [K02055]
  AB431_21230: spermidine/putrescine ABC transporter substrate-binding protein [K02055]
  AB431_00915: ABC transporter permease [K02053]
  AB431_21240: spermidine/putrescine ABC transporter permease [K02053]
  AB431_00910: ABC transporter permease [K02054]
  AB431_21235: spermidine/putrescine ABC transporter permease [K02054]
  AB431_00920: spermidine/putrescine ABC transporter ATP-binding protein [K02052]
  AB431_21225: spermidine/putrescine ABC transporter ATP-binding protein [K02052]
  AB431_18170: transporter [K01999]
  AB431_19155: amino acid ABC transporter substrate-binding protein [K01999]
  AB431_10350: amino acid ABC transporter substrate-binding protein [K01999]
  AB431_18165: branched-chain amino acid ABC transporter permease [K01997]
  AB431_18160: branched-chain amino acid ABC transporter [K01998]
  AB431_18155: branched-chain amino acid ABC transporter ATP-binding protein [K01995]
  AB431_18150: amino acid ABC transporter ATPase [K01996]
  AB431_17190: lactamase [K13075; EC 3.1.1.81]
  AB431_13345: hypothetical protein [K20276]
  AB431_18745: long-chain fatty acid--CoA ligase [K01897; EC 6.2.1.3]
  AB431_12265: AMP-dependent synthetase [K01897; EC 6.2.1.3]
  AB431_14420: AMP-dependent synthetase [K01897; EC 6.2.1.3]
  AB431_14540: acyl-CoA synthetase [K01897; EC 6.2.1.3]
  AB431_24725: AMP-dependent synthetase [K01897; EC 6.2.1.3]
  AB431_25770: AMP-dependent synthetase [K01897; EC 6.2.1.3]
  AB431_21865: AMP-dependent synthetase [K01897; EC 6.2.1.3]
  AB431_00925: Crp/Fnr family transcriptional regulator [K10914]
  AB431_27080: Crp/Fnr family transcriptional regulator [K10914]
  AB431_13300: 5-amino-6-(5-phosphoribosylamino)uracil reductase [K11752; EC 3.5.4.26, 1.1.1.193]
  AB431_19440: ABC transporter substrate-binding protein [K02035]
  AB431_17195: ABC transporter substrate-binding protein [K02035]
  AB431_12710: hypothetical protein [K02035]
  AB431_24455: ABC transporter substrate-binding protein [K02035]
  AB431_19445: glutathione ABC transporter permease [K02033]
  AB431_17205: ABC transporter permease [K02033]
  AB431_19450: ABC transporter permease [K02034]
  AB431_17210: ABC transporter permease [K02034]
  AB431_19455: peptide ABC transporter ATPase [K02031, K02032]
  AB431_17215: peptide ABC transporter ATP-binding protein [K02031, K02032]
  AB431_29290: protein translocase component YidC [K03217]
  AB431_05150: preprotein translocase subunit SecE [K03073]
  AB431_13415: preprotein translocase subunit SecG [K03075]
  AB431_05795: preprotein translocase subunit SecY [K03076]
  AB431_12695: preprotein translocase subunit YajC [K03210]
  secA (AB431_17060): preprotein translocase subunit SecA [K03070; EC 7.4.2.8]
  AB431_07985: preprotein translocase subunit SecA [K03070; EC 7.4.2.8]
  AB431_10665: cell division protein FtsY [K03110]
  AB431_10685: signal recognition particle [K03106; EC 3.6.5.4]

Compounds on the reference map, across all species:
Oxygen; Orthophosphate; Sulfate; Succinate semialdehyde; 4-Aminobutanoate; L-Noradrenaline; L-Adrenaline; L-Fucose; N-Butyryl-L-homoserine lactone; N-(3-Oxooctanoyl)homoserine lactone; N-Heptanoylhomoserine lactone; N-(3-Hydroxy-7-cis-tetradecenoyl)homoserine lactone; 2-Heptyl-3-hydroxy-quinolone; AI-2; 3',5'-Cyclic diGMP; CAI-1; N-Acyl-L-homoserine lactone; cis-11-Methyl-2-dodecenoic acid; 2-Heptyl-4(1H)-quinolone; N-(4-Coumaroyl)-L-homoserine lactone; (4S)-4-Hydroxy-5-phosphooxypentane-2,3-dione; N-(3-Hydroxybutanoyl)-L-homoserine lactone; N-Hexanoyl-L-homoserine lactone; N-(3-Oxohexanoyl)-L-homoserine lactone; N-Octanoyl-L-homoserine lactone; N-3-Hydroxyoctanoyl-L-homoserine lactone; N-3-Oxo-dodecanoyl-L-homoserine lactone; cis-2-Dodecenoic acid; AIP-1; CSP; CSP; Blp; SHP2; SHP3; cCF10; iCF10; cAD1; iAD1; ComX pheromone; PhrA pentapeptide; PhrC pentapeptide; PhrE pentapeptide; PhrF pentapeptide; PhrG pentapeptide; PhrH pentapeptide; PhrK pentapeptide; NprX peptide; PapR peptide; AIP-2; AIP-3; AIP-4; AgrD peptide; AgrD1 peptide; GBAP; R-THMF
